# Riboflavin metabolism - Acetobacter pasteurianus IFO 3283-01-42C
KEGG pathway apw00740
Organism: Acetobacter pasteurianus IFO 3283-01-42C (Prokaryotes > Bacteria > Alphaproteobacteria > Acetobacter)
Projected from a reference pathway through KEGG orthologs, so not all of it need apply to this organism.
Class: Metabolism > Metabolism of cofactors and vitamins

## Riboflavin biosynthesis, plants and bacteria, GTP => riboflavin/FMN/FAD (module M00125, partly present)
1. GTP => 2,5-Diamino-6-(5-phospho-D-ribosylamino)pyrimidin-4(3H)-one. GTP + 4 H2O <=> Formate + 2,5-Diamino-6-(5-phospho-D-ribosylamino)pyrimidin-4(3H)-one + 2 Orthophosphate (R00425, EC 3.5.4.25). Catalysed by 3,4-dihydroxy 2-butanone 4-phosphate synthase / GTP cyclohydrolase II: APA42C_18560.
2. 2,5-Diamino-6-(5-phospho-D-ribosylamino)pyrimidin-4(3H)-one => 5-Amino-6-(5'-phosphoribosylamino)uracil. 2,5-Diamino-6-(5-phospho-D-ribosylamino)pyrimidin-4(3H)-one + H2O <=> 5-Amino-6-(5'-phosphoribosylamino)uracil + Ammonia (R03459, EC 3.5.4.26). Catalysed by diaminohydroxyphosphoribosylaminopyrimidine deaminase / 5-amino-6-(5-phosphoribosylamino)uracil reductase: ribD (APA42C_18580).
3. 5-Amino-6-(5'-phosphoribosylamino)uracil => 5-Amino-6-(5'-phospho-D-ribitylamino)uracil. 5-Amino-6-(5'-phospho-D-ribitylamino)uracil + NADP+ <=> 5-Amino-6-(5'-phosphoribosylamino)uracil + NADPH + H+ (R03458, EC 1.1.1.193). Catalysed by diaminohydroxyphosphoribosylaminopyrimidine deaminase / 5-amino-6-(5-phosphoribosylamino)uracil reductase: ribD.
4. 5-Amino-6-(5'-phospho-D-ribitylamino)uracil => 5-Amino-6-(1-D-ribitylamino)uracil. Reaction R07280. No gene is listed for this step.
5. New starting compound: D-Ribulose 5-phosphate => L-3,4-Dihydroxybutan-2-one 4-phosphate. D-Ribulose 5-phosphate <=> L-3,4-Dihydroxybutan-2-one 4-phosphate + Formate (R07281, EC 4.1.99.12). Catalysed by 3,4-dihydroxy 2-butanone 4-phosphate synthase / GTP cyclohydrolase II: APA42C_18560.
6. 5-Amino-6-(1-D-ribitylamino)uracil + L-3,4-Dihydroxybutan-2-one 4-phosphate => 6,7-Dimethyl-8-(D-ribityl)lumazine. 5-Amino-6-(1-D-ribitylamino)uracil + L-3,4-Dihydroxybutan-2-one 4-phosphate <=> 6,7-Dimethyl-8-(D-ribityl)lumazine + 2 H2O + Orthophosphate (R04457, EC 2.5.1.78). Catalysed by 6,7-dimethyl-8-ribityllumazine synthase: APA42C_18550.
7. 6,7-Dimethyl-8-(D-ribityl)lumazine => Riboflavin. 2 6,7-Dimethyl-8-(D-ribityl)lumazine <=> Riboflavin + 5-Amino-6-(1-D-ribitylamino)uracil (R00066, EC 2.5.1.9). Catalysed by riboflavin synthase: APA42C_18570.
8. Riboflavin => FMN. ATP + Riboflavin <=> ADP + FMN (R00549, EC 2.7.1.26). Catalysed by riboflavin kinase / FMN adenylyltransferase: ribF (APA42C_07370).
9. FMN => FAD. ATP + FMN <=> Diphosphate + FAD (R00161, EC 2.7.7.2). Catalysed by riboflavin kinase / FMN adenylyltransferase: ribF.

## Further reactions
- FMN => Riboflavin. FMN + H2O <=> Riboflavin + Orthophosphate (R00548, EC 3.1.3.2). Catalysed by 4-phytase / acid phosphatase: APA42C_03230; acid phosphatase (class A): APA42C_15150.
- Reduced FMN => Dimethylbenzimidazole. Reduced FMN + Oxygen <=> Dimethylbenzimidazole + D-Erythrose 4-phosphate + H2O (R09083, EC 1.13.11.79). Catalysed by 5,6-dimethylbenzimidazole synthase: APA42C_22470.
